# Cardiolipin Biosynthesis CL(10:0/17:0/i-17:0/25:0) (SMP0178524)

Organism: Homo sapiens
Category: Metabolic

## Summary
Cardiolipin (CL) is an important component of the inner mitochondrial membrane where it constitutes about 20% of the total lipid composition. It is essential for the optimal function of numerous enzymes that are involved in mitochondrial energy metabolism (Wikipedia). Cardiolipin biosynthesis occurs mainly in the mitochondria, but there also exists an alternative synthesis route for CDP-diacylglycerol that takes place in the endoplasmic reticulum. This second route may supplement this pathway. All membrane-localized enzymes are coloured dark green in the image. First, dihydroxyacetone phosphate (or glycerone phosphate) from glycolysis is used by the cytosolic enzyme glycerol-3-phosphate dehydrogenase [NAD(+)] to synthesize sn-glycerol 3-phosphate. Second, the mitochondrial outer membrane enzyme glycerol-3-phosphate acyltransferase esterifies an acyl-group to the sn-1 position of sn-glycerol 3-phosphate to form 1-acyl-sn-glycerol 3-phosphate (lysophosphatidic acid or LPA). Third, the enzyme 1-acyl-sn-glycerol-3-phosphate acyltransferase converts LPA into phosphatidic acid (PA or 1,2-diacyl-sn-glycerol 3-phosphate) by esterifying an acyl-group to the sn-2 position of the glycerol backbone. PA is then transferred to the inner mitochondrial membrane to continue cardiolipin synthesis. Fourth, magnesium-dependent phosphatidate cytidylyltransferase catalyzes the conversion of PA into CDP-diacylglycerol. Fifth, CDP-diacylglycerol--glycerol-3-phosphate 3-phosphatidyltransferase synthesizes phosphatidylglycerophosphate (PGP). Sixth, phosphatidylglycerophosphatase and protein-tyrosine phosphatase dephosphorylates PGP to form phosphatidylglycerol (PG). Last, cardiolipin synthase catalyzes the synthesis of cardiolipin by transferring a phosphatidyl group from a second CDP-diacylglycerol to PG. It requires a divalent metal cation cofactor.

## References
PMID 16678169, PMID 21173190, PMID 22409430, PMID 16460752, PMID 24549054, PMID 7772607, PMID 14702039, PMID 17974005